2-methylcitrate cycle II in Enterobacter hormaechei
Subsystem of Enterobacter-Hormaechei (paromita98/RECONSTRUCTION-OF-GENOME-SCALE-METABOLIC-MODEL), a genome-scale metabolic model of Enterobacter hormaechei. It holds 7 reactions and 4 genes.

- Methylisocitrate <=> Pyruvate + Succinate in the cytosol. (2S,3R)-3-hydroxybutane-1,2,3-tricarboxylate pyruvate-lyase (succinate-forming) (EC 4.1.3.30), encoded by NZ_CP035385_1_283120_284421. KEGG R00409; MetaNetX MNXR101415.
- 2-Methylcitrate <=> Pyruvate + Succinate in the cytosol. methyisocitrate lyase, mitochondrial (EC 4.1.3.30), encoded by NZ_CP035385_1_283120_284421.
- ATP + CoA + Propionate => PPi + H+ + AMP + Propionyl-CoA in the cytosol. Propanoate:CoA ligase (AMP-forming) (EC 6.2.1.17), encoded by NZ_CP035385_1_349551_347596. KEGG R00925; MetaNetX MNXR106753.
- H2O + Oxaloacetate + Propionyl-CoA => H+ + CoA + 2-Methylcitrate in the cytosol. propanoyl-CoA:oxaloacetate C-propanoyltransferase (thioester-hydrolysing, 1-carboxyethyl-forming) (EC 2.3.3.5, 4.1.3.31), no gene assigned. KEGG R00931; MetaNetX MNXR101417.
- ATP + Propionate => PPi + Propionyladenylate in the cytosol. ATP:propanoate adenylyltransferase (EC 6.2.1.17), encoded by NZ_CP035385_1_349551_347596. KEGG R01354; MetaNetX MNXR106947.
- CoA + Propionyladenylate => H+ + AMP + Propionyl-CoA in the cytosol. Propionyladenylate:CoA propionyltransferase (EC 6.2.1.17), encoded by NZ_CP035385_1_349551_347596. KEGG R00926; MetaNetX MNXR106754.
- Methylisocitrate <=> H2O + cis-2-Methylaconitate in the cytosol. (2S,3R)-3-Hydroxybutane-1,2,3-tricarboxylate hydro-lyase (EC 4.2.1.99), encoded by NZ_CP035385_1_2612231_2609562 or NZ_CP035385_1_760058_762652. KEGG R04425; MetaNetX MNXR101580.

Genes: NZ_CP035385_1_283120_284421, NZ_CP035385_1_349551_347596, NZ_CP035385_1_2612231_2609562, NZ_CP035385_1_760058_762652